Cardiolipin Biosynthesis CL(16:1(9Z)/18:2(9Z,12Z)/16:1(9Z)/18:0) (SMP0641098)

Organism: Rattus norvegicus
Category: Metabolite Pathway / Metabolic
Propagated by homology from SMP0210251

Description
Cardiolipin (CL) is an important component of the inner mitochondrial membrane where it constitutes about 20% of the total lipid composition. It is essential for the optimal function of numerous enzymes that are involved in mitochondrial energy metabolism (Wikipedia). Cardiolipin biosynthesis occurs mainly in the mitochondria, but there also exists an alternative synthesis route for CDP-diacylglycerol that takes place in the endoplasmic reticulum. This second route may supplement this pathway. All membrane-localized enzymes are coloured dark green in the image. First, dihydroxyacetone phosphate (or glycerone phosphate) from glycolysis is used by the cytosolic enzyme glycerol-3-phosphate dehydrogenase [NAD(+)] to synthesize sn-glycerol 3-phosphate. Second, the mitochondrial outer membrane enzyme glycerol-3-phosphate acyltransferase esterifies an acyl-group to the sn-1 position of sn-glycerol 3-phosphate to form 1-acyl-sn-glycerol 3-phosphate (lysophosphatidic acid or LPA). Third, the enzyme 1-acyl-sn-glycerol-3-phosphate acyltransferase converts LPA into phosphatidic acid (PA or 1,2-diacyl-sn-glycerol 3-phosphate) by esterifying an acyl-group to the sn-2 position of the glycerol backbone. PA is then transferred to the inner mitochondrial membrane to continue cardiolipin synthesis. Fourth, magnesium-dependent phosphatidate cytidylyltransferase catalyzes the conversion of PA into CDP-diacylglycerol. Fifth, CDP-diacylglycerol--glycerol-3-phosphate 3-phosphatidyltransferase synthesizes phosphatidylglycerophosphate (PGP). Sixth, phosphatidylglycerophosphatase and protein-tyrosine phosphatase dephosphorylates PGP to form phosphatidylglycerol (PG). Last, cardiolipin synthase catalyzes the synthesis of cardiolipin by transferring a phosphatidyl group from a second CDP-diacylglycerol to PG. It requires a divalent metal cation cofactor.

References
PMID 15057822, PMID 22673903, PMID 15489334, PMID 15632090